Phenylpropanoid biosynthesis in Salmonella enterica subsp enterica serovar Typhimurium str T000240
Subsystem of AGORA2 Salmonella enterica subsp enterica serovar Typhimurium str T000240, a genome-scale metabolic model of Salmonella enterica subsp enterica serovar Typhimurium str T000240, version 2.01. It holds 4 reactions and 2 genes.

1. Coniferyl aldehyde:NADP oxidoreductase (CALDHOR)
   Coniferaldehyde + H2O + NADP+ ⇌ Ferulate + 2 H+ + NADPH  (cytosol)
   Genes: AX02_RS13140 or WP_000173208.1

2. Coniferyl aldehyde:NAD oxidoreductase (CALDOR)
   Coniferaldehyde + H2O + NAD+ ⇌ Ferulate + 2 H+ + NADH  (cytosol)
   Genes: AX02_RS13140 or WP_000173208.1

3. sinapoyl aldehyde:NADP oxidoreductase (SALDOR)
   H2O + NADP+ + Sinapaldehyde ⇌ 2 H+ + NADPH + Sinapate  (cytosol)
   Genes: AX02_RS13140 or WP_000173208.1

4. sinapoyl aldehyde:NAD oxidoreductase (SPLALDOR)
   H2O + NAD+ + Sinapaldehyde ⇌ 2 H+ + NADH + Sinapate  (cytosol)
   Genes: WP_000173208.1 or AX02_RS13140